model_lp12 (SystemsBioinformatics/pub-data): Selenocompound metabolism
Organism: Lactiplantibacillus plantarum WCFS1
11 reactions and 11 genes.

1. R03596 (Hydrogenselenide+3NADP++3H2O<=>Selenite+3NADPH+5H+) (001084)
   Hydrogen selenide + 3 H2O + 3 NADP+ <-> Selenite + 3 NADPH + 5 H+  (C 00001)
   Genes: lp_0761

2. R09367 (Selenite+4Glutathione+2H+<=>Selenodiglutathione+Glutathionedisulfide+3H2O) (009038)
   Selenite + 4 Glutathione + 2 H+ <-> Selenodiglutathione + Glutathione disulfide + 3 H2O  (C 00001)

3. R09368 (Selenodiglutathione+Glutathione<=>Glutathioselenol+Glutathionedisulfide) (009042)
   Selenodiglutathione + Glutathione <-> Glutathioselenol + Glutathione disulfide  (C 00001)

4. R04929 (ATP+Selenate<=>Diphosphate+Adenylylselenate) (000666)
   Selenate + ATP <-> Adenylylselenate + Diphosphate  (C 00001)
   Genes: lp_1378

5. R04944 (O-Phosphorylhomoserine+L-Selenocysteine<=>L-Selenocystathionine+Orthophosphate) (000698)
   O-Phosphorylhomoserine + L-Selenocysteine <-> L-Selenocystathionine + Orthophosphate  (C 00001)
   Genes: lp_2634 or lp_0255

6. R04941 (L-Selenocystathionine+H2O<=>Selenohomocysteine+Ammonia+Pyruvate) (000700)
   L-Selenocystathionine + H2O <-> Selenohomocysteine + Pyruvate + Ammonia  (C 00001)
   Genes: lp_3517 or lp_2751 or lp_2888

7. R09365 (Selenohomocysteine+5-Methyltetrahydropteroyltri-L-glutamate<=>L-Selenomethionine+Tetrahydropteroyltri-L-glutamate) (009051)
   Selenohomocysteine + 5-Methyltetrahydropteroyltri-L-glutamate <-> L-Selenomethionine + Tetrahydropteroyltri-L-glutamate  (C 00001)
   Genes: lp_1856 or lp_2718

8. R04773 (ATP+L-Selenomethionine+tRNA(Met)<=>AMP+Diphosphate+Selenomethionyl-tRNA(Met)) (002358)
   L-Selenomethionine + tRNA(Met) + ATP <-> Selenomethionyl-tRNA(Met) + AMP + Diphosphate  (C 00001)
   Genes: lp_0454

9. R04946 (O-Succinyl-L-homoserine+L-Selenocysteine<=>L-Selenocystathionine+Succinate) (000710)
   O-Succinyl-L-homoserine + L-Selenocysteine <-> Succinate + L-Selenocystathionine  (C 00001)
   Genes: lp_2634 or lp_0255

10. R09372 (2NADPH+2H++Methylselenicacid<=>2NADP++2H2O+Methaneselenol) (008879)
   2 NADPH + 2 H+ + Methylselenic acid <-> 2 H2O + 2 NADP+ + Methaneselenol  (C 00001)
   Genes: lp_0761

11. R08219 (L-Seryl-tRNA(Sec)+Selenophosphoricacid<=>L-Selenocysteinyl-tRNA(Sec)+Orthophosphate) (002749)
   Selenophosphoric acid + L-Seryl-tRNA(Sec) <-> L-Selenocysteinyl-tRNA(Sec) + Orthophosphate  (C 00001)
   Genes: lp_0251